One subsystem of AGORA2 Stenotrophomonas maltophilia K279a, a genome-scale metabolic model of Stenotrophomonas maltophilia K279a, version 2.01: 4 reactions and 2 genes.

1. Coniferyl aldehyde:NADP oxidoreductase
   Coniferaldehyde + H2O + NADP+ <-> Ferulate + 2 H+ + NADPH  (cytosol)
   Genes: SMLT_RS04155 or hemA

2. Coniferyl aldehyde:NAD oxidoreductase
   Coniferaldehyde + H2O + NAD+ <-> Ferulate + 2 H+ + NADH  (cytosol)
   Genes: hemA or SMLT_RS04155

3. sinapoyl aldehyde:NADP oxidoreductase
   H2O + NADP+ + Sinapaldehyde <-> 2 H+ + NADPH + Sinapate  (cytosol)
   Genes: SMLT_RS04155 or hemA

4. sinapoyl aldehyde:NAD oxidoreductase
   H2O + NAD+ + Sinapaldehyde <-> 2 H+ + NADH + Sinapate  (cytosol)
   Genes: SMLT_RS04155 or hemA

Genes: SMLT_RS04155, hemA

Subsystem: Phenylpropanoid biosynthesis